kegg_model (ArnaudBelcour/kegg2bipartitegraph): Tetracenomycin C/8-demethyltetracenomycin C biosynthesis, tetracenomycin F2 => tetracenomycin C/8-demethyltetracenomycin C
Organism: an organism or community that the file does not name
8 reactions and 6 genes.

1. tetracenomycin-F2 hydro-lyase (tetracenomycin-F1-forming)
   Tetracenomycin F2 → Tetracenomycin F1 + H2O  (cytosol)
   Genes: K15968

2. tetracenomycin-F1:oxygen C5-monooxygenase
   Tetracenomycin F1 + Oxygen → Tetracenomycin D3 + H2O  (cytosol)
   Genes: K15969

3. rxn04533
   Tetracenomycin D3 → Tetracenomycin B3  (cytosol)
   Genes: K15886

4. S-adenosyl-L-methionine:tetracenomycin-B3 O-methyltransferase
   S-Adenosyl-L-methionine + Tetracenomycin B3 → S-Adenosyl-L-homocysteine + Tetracenomycin B2  (cytosol)
   Genes: K15971

5. tetracenomycin-B2,NADPH:oxygen oxidoreductase (8-demethyltetracenomycin-C-forming)
   Tetracenomycin B2 + 2 Oxygen + H2O + 2 NADPH + 2 H+ → 8-Demethyltetracenomycin C + 2 NADP+ + 2 H2O  (cytosol)
   Genes: K15972

6. rxn04534
   Tetracenomycin B3 → Tetracenomycin E  (cytosol)
   Genes: K15970

7. S-adenosyl-L-methionine:tetracenomycin-E O-methyltransferase
   Tetracenomycin E + S-Adenosyl-L-methionine → Tetracenomycin A2 + S-Adenosyl-L-homocysteine  (cytosol)
   Genes: K15971

8. tetracenomycin-A2,NADPH:oxygen oxidoreductase (tetracenomycin-C-forming)
   Tetracenomycin A2 + 2 Oxygen + H2O + 2 NADPH + 2 H+ → Tetracenomycin C + 2 NADP+ + 2 H2O  (cytosol)
   Genes: K15972

Genes: K15968, K15972, K15971, K15886, K15969, K15970